Beta-alanine metabolism in Streptococcus sanguinis SK72
Subsystem of AGORA2 Streptococcus sanguinis SK72, a genome-scale metabolic model of Streptococcus sanguinis SK72, version 2.01. It holds 6 reactions and 11 genes.

reaction | equation | compartment | EC | gene rule | PMID
2,2-iminodipropanoate:NAD+ oxidoreductase (L-alanine-forming) | Alanopine + H2O + NAD+ ⇌ L-alanine + H+ + NADH + Pyruvate | cytosol | - | metF [WP_002901421.1] | -
N-(D-1-carboxyethyl)-beta-alanine:NAD+ oxidoreductase(beta-alanine-forming) | beta-Alanopine + H2O + NAD+ ⇌ beta-alanine + H+ + NADH + Pyruvate | cytosol | - | HMPREF9381_RS02255 or HMPREF9381_RS06915 or WP_002904437.1 | -
beta-Alanyl-N(pai)-methyl-L-histidine hydrolase | Anserine + H2O ⇌ 3-Methylhistidine + beta-alanine | cytosol | - | HMPREF9381_RS04495 | -
N-Acetyl-beta-alanine amidohydrolase | H2O + N-Acetyl-beta-alanine ⇌ Acetate + beta-alanine | cytosol | - | HMPREF9381_RS03095 or nagA [WP_004189807.1] | -
Aminobutyraldehyde Dehydrogenase | 4-Aminobutanal + H2O + NAD+ → 4-Aminobutanoate + 2 H+ + NADH | cytosol | 1.2.1.-, 1.2.1.19, 1.2.1.3 | HMPREF9381_RS06520 or WP_002904512.1 | -
beta-Alanyl-CoA cmmonia-lyase | beta-Alanyl-CoA ⇌ H+ + Ammonium + acryloyl-CoA(4-) | cytosol | - | HMPREF9381_RS01860 or WP_002905448.1 | -

Genes: metF, HMPREF9381_RS06520, WP_002904512.1, HMPREF9381_RS01860, WP_002905448.1, HMPREF9381_RS04495, HMPREF9381_RS02255, HMPREF9381_RS06915, WP_002904437.1, HMPREF9381_RS03095, nagA